Biosynthesis of various plant secondary metabolites - Streptomyces sp. ICC4
KEGG pathway stic00999
Organism: Streptomyces sp. ICC4 (Prokaryotes > Bacteria > Actinomycetota > Streptomyces)
Projected from a reference pathway through KEGG orthologs, so not all of it need apply to this organism.
Only part of this genome's gene assignments is listed here.
Class: Metabolism > Biosynthesis of other secondary metabolites

Reactions
* L-Methionine => S-Adenosyl-L-methionine. Orthophosphate + Diphosphate + S-Adenosyl-L-methionine <=> ATP + L-Methionine + H2O (R00177, EC 2.5.1.6). Catalysed by S-adenosylmethionine synthetase: DRB89_06155, DRB89_35060.
* cis-beta-D-Glucosyl-2-hydroxycinnamate => cis-2-Hydroxycinnamate. cis-beta-D-Glucosyl-2-hydroxycinnamate + H2O <=> cis-2-Hydroxycinnamate + D-Glucose (R04998, EC 3.2.1.21). Catalysed by beta-glucosidase: DRB89_00460, DRB89_40775, DRB89_41345, DRB89_41845; beta-glucosidase: DRB89_00640, DRB89_18975, DRB89_34275, DRB89_35895, DRB89_36475.
